ecModel (SysBioChalmers/EnzymeConstrained_humanModels): Isolated (part 6 of 7)
Organism: Homo sapiens
1439 reactions and 979 genes.

reaction | equation | compartment | EC | gene rule | PMID
HMR_9577No75: (No75) | pmet_HMR_9577 [cytosol] + 1.7361 prot_O60307 [extracellular] -> ADP [cytosol] + phosphoprotein [cytosol] | several | - | MAST3 | -
HMR_9577No76: (No76) | pmet_HMR_9577 [cytosol] + 1.7361 prot_Q9HBH9 [extracellular] -> ADP [cytosol] + phosphoprotein [cytosol] | several | - | MKNK2 | -
HMR_9577No77: (No77) | pmet_HMR_9577 [cytosol] + 0.00028345 prot_P28482 [extracellular] -> ADP [cytosol] + phosphoprotein [cytosol] | several | - | MAPK1 | -
HMR_9577No78: (No78) | pmet_HMR_9577 [cytosol] + 0.00099206 prot_Q00532 [extracellular] -> ADP [cytosol] + phosphoprotein [cytosol] | several | - | CDKL1 | -
HMR_9577No79: (No79) | pmet_HMR_9577 [cytosol] + 1.7361 prot_Q99986 [extracellular] -> ADP [cytosol] + phosphoprotein [cytosol] | several | - | VRK1 | -
HMR_9577No80: (No80) | pmet_HMR_9577 [cytosol] + 1.7361 prot_O75582 [extracellular] -> ADP [cytosol] + phosphoprotein [cytosol] | several | - | RPS6KA5 | -
HMR_9577No81: (No81) | pmet_HMR_9577 [cytosol] + 1.7361 prot_Q9HBY8 [extracellular] -> ADP [cytosol] + phosphoprotein [cytosol] | several | - | SGK2 | -
HMR_9577No82: (No82) | pmet_HMR_9577 [cytosol] + 1.7361 prot_Q13043 [extracellular] -> ADP [cytosol] + phosphoprotein [cytosol] | several | - | STK4 | -
HMR_9577No83: (No83) | pmet_HMR_9577 [cytosol] + 1.7361 prot_P68400 [extracellular] -> ADP [cytosol] + phosphoprotein [cytosol] | several | - | CSNK2A1 | -
HMR_9577No84: (No84) | pmet_HMR_9577 [cytosol] + 1.7361 prot_Q9P286 [extracellular] -> ADP [cytosol] + phosphoprotein [cytosol] | several | - | PAK5 | -
HMR_9577No85: (No85) | pmet_HMR_9577 [cytosol] + 1.7361 prot_O14730 [extracellular] -> ADP [cytosol] + phosphoprotein [cytosol] | several | - | RIOK3 | -
HMR_9577No86: (No86) | pmet_HMR_9577 [cytosol] + 1.7361 prot_Q9P1W9 [extracellular] -> ADP [cytosol] + phosphoprotein [cytosol] | several | - | PIM2 | -
HMR_9577No87: (No87) | pmet_HMR_9577 [cytosol] + 0.00099206 prot_Q00536 [extracellular] -> ADP [cytosol] + phosphoprotein [cytosol] | several | - | CDK16 | -
HMR_9577No88: (No88) | pmet_HMR_9577 [cytosol] + 1.7361 prot_Q9Y6E0 [extracellular] -> ADP [cytosol] + phosphoprotein [cytosol] | several | - | STK24 | -
HMR_9577No89: (No89) | pmet_HMR_9577 [cytosol] + 0.00028345 prot_P27361 [extracellular] -> ADP [cytosol] + phosphoprotein [cytosol] | several | - | MAPK3 | -
HMR_9577No90: (No90) | pmet_HMR_9577 [cytosol] + 1.7361 prot_Q96BR1 [extracellular] -> ADP [cytosol] + phosphoprotein [cytosol] | several | - | SGK3 | -
HMR_9577No91: (No91) | pmet_HMR_9577 [cytosol] + 5.0505e-06 prot_O43353 [extracellular] -> ADP [cytosol] + phosphoprotein [cytosol] | several | - | RIPK2 | -
HMR_9577No92: (No92) | pmet_HMR_9577 [cytosol] + 1.7361 prot_Q13188 [extracellular] -> ADP [cytosol] + phosphoprotein [cytosol] | several | - | STK3 | -
HMR_9577No93: (No93) | pmet_HMR_9577 [cytosol] + 1.7361 prot_Q92918 [extracellular] -> ADP [cytosol] + phosphoprotein [cytosol] | several | - | MAP4K1 | -
HMR_9577No94: (No94) | pmet_HMR_9577 [cytosol] + 1.7361 prot_Q09013 [extracellular] -> ADP [cytosol] + phosphoprotein [cytosol] | several | - | DMPK | -
HMR_9577No95: (No95) | pmet_HMR_9577 [cytosol] + 2.1368e-06 prot_Q8IV63 [extracellular] -> ADP [cytosol] + phosphoprotein [cytosol] | several | - | VRK3 | -
HMR_9577No96: (No96) | pmet_HMR_9577 [cytosol] + 1.7361 prot_Q9UQB9 [extracellular] -> ADP [cytosol] + phosphoprotein [cytosol] | several | - | AURKC | -
HMR_9577No97: (No97) | 5.291e-05 prot_Q9Y463 [extracellular] + pmet_HMR_9577 [cytosol] -> ADP [cytosol] + phosphoprotein [cytosol] | several | - | DYRK1B | -
HMR_9577No98: (No98) | pmet_HMR_9577 [cytosol] + 1.7361 prot_P31751 [extracellular] -> ADP [cytosol] + phosphoprotein [cytosol] | several | - | AKT2 | -
HMR_9577No99: (No99) | pmet_HMR_9577 [cytosol] + 2.8058e-05 prot_Q9BZL6 [extracellular] -> ADP [cytosol] + phosphoprotein [cytosol] | several | - | PRKD2 | -
HMR_9577No100: (No100) | pmet_HMR_9577 [cytosol] + 1.7361 prot_Q9Y2H9 [extracellular] -> ADP [cytosol] + phosphoprotein [cytosol] | several | - | MAST1 | -
HMR_9577No101: (No101) | pmet_HMR_9577 [cytosol] + 0.00099206 prot_Q00534 [extracellular] -> ADP [cytosol] + phosphoprotein [cytosol] | several | - | CDK6 | -
HMR_9577No102: (No102) | pmet_HMR_9577 [cytosol] + 2.1368e-06 prot_Q9UGJ0 [extracellular] -> ADP [cytosol] + phosphoprotein [cytosol] | several | - | PRKAG2 | -
HMR_9577No103: (No103) | pmet_HMR_9577 [cytosol] + 1.7361 prot_P53667 [extracellular] -> ADP [cytosol] + phosphoprotein [cytosol] | several | - | LIMK1 | -
HMR_9577No104: (No104) | 5.291e-05 prot_Q15569 [extracellular] + pmet_HMR_9577 [cytosol] -> ADP [cytosol] + phosphoprotein [cytosol] | several | - | TESK1 | -
HMR_9577No105: (No105) | pmet_HMR_9577 [cytosol] + 0.00028345 prot_P45983 [extracellular] -> ADP [cytosol] + phosphoprotein [cytosol] | several | - | MAPK8 | -
HMR_9577No106: (No106) | pmet_HMR_9577 [cytosol] + 2.8058e-05 prot_P36894 [extracellular] -> ADP [cytosol] + phosphoprotein [cytosol] | several | - | BMPR1A | -
HMR_9577No107: (No107) | pmet_HMR_9577 [cytosol] + 0.0010684 prot_P41279 [extracellular] -> ADP [cytosol] + phosphoprotein [cytosol] | several | - | MAP3K8 | -
HMR_9577No108: (No108) | pmet_HMR_9577 [cytosol] + 1.7361 prot_P23443 [extracellular] -> ADP [cytosol] + phosphoprotein [cytosol] | several | - | RPS6KB1 | -
HMR_9577No109: (No109) | pmet_HMR_9577 [cytosol] + 2.1368e-06 prot_P10644 [extracellular] -> ADP [cytosol] + phosphoprotein [cytosol] | several | - | PRKAR1A | -
HMR_9577No110: (No110) | 0.003268 prot_P52564 [extracellular] + pmet_HMR_9577 [cytosol] -> ADP [cytosol] + phosphoprotein [cytosol] | several | - | MAP2K6 | -
HMR_9577No111: (No111) | pmet_HMR_9577 [cytosol] + 0.00028345 prot_P53779 [extracellular] -> ADP [cytosol] + phosphoprotein [cytosol] | several | - | MAPK10 | -
HMR_9577No112: (No112) | pmet_HMR_9577 [cytosol] + 1.7361 prot_Q9H422 [extracellular] -> ADP [cytosol] + phosphoprotein [cytosol] | several | - | HIPK3 | -
HMR_9577No113: (No113) | pmet_HMR_9577 [cytosol] + 2.8058e-05 prot_Q96RR4 [extracellular] -> ADP [cytosol] + phosphoprotein [cytosol] | several | - | CAMKK2 | -
HMR_9577No114: (No114) | pmet_HMR_9577 [cytosol] + 1.7361 prot_P20794 [extracellular] -> ADP [cytosol] + phosphoprotein [cytosol] | several | - | MAK | -
HMR_9577No115: (No115) | pmet_HMR_9577 [cytosol] + 0.00028345 prot_Q16539 [extracellular] -> ADP [cytosol] + phosphoprotein [cytosol] | several | - | MAPK14 | -
HMR_9577No116: (No116) | pmet_HMR_9577 [cytosol] + 1.7361 prot_Q15208 [extracellular] -> ADP [cytosol] + phosphoprotein [cytosol] | several | - | STK38 | -
HMR_9577No117: (No117) | pmet_HMR_9577 [cytosol] + 1.7361 prot_Q9UPZ9 [extracellular] -> ADP [cytosol] + phosphoprotein [cytosol] | several | - | CILK1 | -
HMR_9577No118: (No118) | pmet_HMR_9577 [cytosol] + 1.7361 prot_Q13523 [extracellular] -> ADP [cytosol] + phosphoprotein [cytosol] | several | - | PRP4K | -
HMR_9577No119: (No119) | 5.291e-05 prot_P33981 [extracellular] + pmet_HMR_9577 [cytosol] -> ADP [cytosol] + phosphoprotein [cytosol] | several | - | TTK | -
HMR_9577No120: (No120) | pmet_HMR_9577 [cytosol] + 2.1368e-06 prot_Q9Y5P4 [extracellular] -> ADP [cytosol] + phosphoprotein [cytosol] | several | - | CERT1 | -
HMR_9577No121: (No121) | 5.291e-05 prot_Q9HAZ1 [extracellular] + pmet_HMR_9577 [cytosol] -> ADP [cytosol] + phosphoprotein [cytosol] | several | - | CLK4 | -
HMR_9577No122: (No122) | pmet_HMR_9577 [cytosol] + 1.7361 prot_P48729 [extracellular] -> ADP [cytosol] + phosphoprotein [cytosol] | several | - | CSNK1A1 | -
HMR_9577No123: (No123) | pmet_HMR_9577 [cytosol] + 2.1368e-06 prot_P13861 [extracellular] -> ADP [cytosol] + phosphoprotein [cytosol] | several | - | PRKAR2A | -
HMR_9577No124: (No124) | pmet_HMR_9577 [cytosol] + 1.7361 prot_Q8NG66 [extracellular] -> ADP [cytosol] + phosphoprotein [cytosol] | several | - | NEK11 | -
HMR_9577No125: (No125) | pmet_HMR_9577 [cytosol] + 1.7361 prot_Q16644 [extracellular] -> ADP [cytosol] + phosphoprotein [cytosol] | several | - | MAPKAPK3 | -
HMR_9577No126: (No126) | pmet_HMR_9577 [cytosol] + 2.8058e-05 prot_Q13705 [extracellular] -> ADP [cytosol] + phosphoprotein [cytosol] | several | - | ACVR2B | -
HMR_9577No127: (No127) | pmet_HMR_9577 [cytosol] + 1.7361 prot_P51957 [extracellular] -> ADP [cytosol] + phosphoprotein [cytosol] | several | - | NEK4 | -
HMR_9577No128: (No128) | pmet_HMR_9577 [cytosol] + 2.8058e-05 prot_Q04771 [extracellular] -> ADP [cytosol] + phosphoprotein [cytosol] | several | - | ACVR1 | -
HMR_9577No129: (No129) | pmet_HMR_9577 [cytosol] + 5.0505e-06 prot_O75716 [extracellular] -> ADP [cytosol] + phosphoprotein [cytosol] | several | - | STK16 | -
HMR_9577No130: (No130) | pmet_HMR_9577 [cytosol] + 1.7361 prot_Q96RG2 [extracellular] -> ADP [cytosol] + phosphoprotein [cytosol] | several | - | PASK | -
HMR_9577No131: (No131) | pmet_HMR_9577 [cytosol] + 1.7361 prot_O00506 [extracellular] -> ADP [cytosol] + phosphoprotein [cytosol] | several | - | STK25 | -
HMR_9577No132: (No132) | pmet_HMR_9577 [cytosol] + 2.8058e-05 prot_O94806 [extracellular] -> ADP [cytosol] + phosphoprotein [cytosol] | several | - | PRKD3 | -
HMR_9577No133: (No133) | pmet_HMR_9577 [cytosol] + 1.7361 prot_Q2M2I8 [extracellular] -> ADP [cytosol] + phosphoprotein [cytosol] | several | - | AAK1 | -
HMR_9577No134: (No134) | pmet_HMR_9577 [cytosol] + 1.7361 prot_Q9P0L2 [extracellular] -> ADP [cytosol] + phosphoprotein [cytosol] | several | - | MARK1 | -
HMR_9577No135: (No135) | pmet_HMR_9577 [cytosol] + 1.7361 prot_Q9Y243 [extracellular] -> ADP [cytosol] + phosphoprotein [cytosol] | several | - | AKT3 | -
HMR_9577No136: (No136) | pmet_HMR_9577 [cytosol] + 0.00099206 prot_Q07002 [extracellular] -> ADP [cytosol] + phosphoprotein [cytosol] | several | - | CDK18 | -
HMR_9577No137: (No137) | pmet_HMR_9577 [cytosol] + 1.7361 prot_P51955 [extracellular] -> ADP [cytosol] + phosphoprotein [cytosol] | several | - | NEK2 | -
HMR_9577No138: (No138) | pmet_HMR_9577 [cytosol] + 1.7361 prot_Q15418 [extracellular] -> ADP [cytosol] + phosphoprotein [cytosol] | several | - | RPS6KA1 | -
HMR_9577No139: (No139) | pmet_HMR_9577 [cytosol] + 1.7361 prot_Q15831 [extracellular] -> ADP [cytosol] + phosphoprotein [cytosol] | several | - | STK11 | -
HMR_9577No140: (No140) | pmet_HMR_9577 [cytosol] + 1.7361 prot_O00141 [extracellular] -> ADP [cytosol] + phosphoprotein [cytosol] | several | - | SGK1 | -
HMR_9577No141: (No141) | pmet_HMR_9577 [cytosol] + 1.7361 prot_Q9HC98 [extracellular] -> ADP [cytosol] + phosphoprotein [cytosol] | several | - | NEK6 | -
HMR_9577No142: (No142) | pmet_HMR_9577 [cytosol] + 1.7361 prot_Q8TD19 [extracellular] -> ADP [cytosol] + phosphoprotein [cytosol] | several | - | NEK9 | -
HMR_9577No143: (No143) | pmet_HMR_9577 [cytosol] + 1.7361 prot_Q96GX5 [extracellular] -> ADP [cytosol] + phosphoprotein [cytosol] | several | - | MASTL | -
HMR_9577No144: (No144) | pmet_HMR_9577 [cytosol] + 2.8058e-05 prot_P27037 [extracellular] -> ADP [cytosol] + phosphoprotein [cytosol] | several | - | ACVR2A | -
HMR_9577No145: (No145) | pmet_HMR_9577 [cytosol] + 1.7361 prot_O14578 [extracellular] -> ADP [cytosol] + phosphoprotein [cytosol] | several | - | CIT | -
HMR_9577No146: (No146) | pmet_HMR_9577 [cytosol] + 2.8058e-05 prot_Q16512 [extracellular] -> ADP [cytosol] + phosphoprotein [cytosol] | several | - | PKN1 | -
HMR_9577No147: (No147) | pmet_HMR_9577 [cytosol] + 0.00099206 prot_P24941 [extracellular] -> ADP [cytosol] + phosphoprotein [cytosol] | several | - | CDK2 | -
HMR_9577No148: (No148) | pmet_HMR_9577 [cytosol] + 2.8058e-05 prot_Q8NER5 [extracellular] -> ADP [cytosol] + phosphoprotein [cytosol] | several | - | ACVR1C | -
HMR_9577No149: (No149) | pmet_HMR_9577 [cytosol] + 1.7361 prot_Q9BRS2 [extracellular] -> ADP [cytosol] + phosphoprotein [cytosol] | several | - | RIOK1 | -
HMR_9577No150: (No150) | pmet_HMR_9577 [cytosol] + 2.1368e-06 prot_P35269 [extracellular] -> ADP [cytosol] + phosphoprotein [cytosol] | several | - | GTF2F1 | -
HMR_9577No151: (No151) | pmet_HMR_9577 [cytosol] + 1.7361 prot_Q8TDR2 [extracellular] -> ADP [cytosol] + phosphoprotein [cytosol] | several | - | STK35 | -
HMR_9577No152: (No152) | pmet_HMR_9577 [cytosol] + 1.7361 prot_Q96J92 [extracellular] -> ADP [cytosol] + phosphoprotein [cytosol] | several | - | WNK4 | -
HMR_9577No153: (No153) | pmet_HMR_9577 [cytosol] + 2.8058e-05 prot_P05129 [extracellular] -> ADP [cytosol] + phosphoprotein [cytosol] | several | - | PRKCG | -
HMR_9577No154: (No154) | 0.003268 prot_P36507 [extracellular] + pmet_HMR_9577 [cytosol] -> ADP [cytosol] + phosphoprotein [cytosol] | several | - | MAP2K2 | -
HMR_9577No155: (No155) | 5.291e-05 prot_Q92630 [extracellular] + pmet_HMR_9577 [cytosol] -> ADP [cytosol] + phosphoprotein [cytosol] | several | - | DYRK2 | -
HMR_9577No156: (No156) | pmet_HMR_9577 [cytosol] + 1.7361 prot_Q99640 [extracellular] -> ADP [cytosol] + phosphoprotein [cytosol] | several | - | PKMYT1 | -
HMR_9577No157: (No157) | pmet_HMR_9577 [cytosol] + 1.7361 prot_Q9P2K8 [extracellular] -> ADP [cytosol] + phosphoprotein [cytosol] | several | - | EIF2AK4 | -
HMR_9577No158: (No158) | pmet_HMR_9577 [cytosol] + 1.7361 prot_Q9Y572 [extracellular] -> ADP [cytosol] + phosphoprotein [cytosol] | several | - | RIPK3 | -
HMR_9577No159: (No159) | pmet_HMR_9577 [cytosol] + 2.1368e-06 prot_P14314 [extracellular] -> ADP [cytosol] + phosphoprotein [cytosol] | several | - | PRKCSH | -
HMR_9577No160: (No160) | pmet_HMR_9577 [cytosol] + 1.7361 prot_Q9BYT3 [extracellular] -> ADP [cytosol] + phosphoprotein [cytosol] | several | - | STK33 | -
HMR_9577No161: (No161) | pmet_HMR_9577 [cytosol] + 1.7361 prot_O96013 [extracellular] -> ADP [cytosol] + phosphoprotein [cytosol] | several | - | PAK4 | -
HMR_9577No162: (No162) | pmet_HMR_9577 [cytosol] + 0.0010684 prot_Q02779 [extracellular] -> ADP [cytosol] + phosphoprotein [cytosol] | several | - | MAP3K10 | -
HMR_9577No163: (No163) | 2.8058e-05 prot_Q6P2M8 [extracellular] + pmet_HMR_9577 [cytosol] -> ADP [cytosol] + phosphoprotein [cytosol] | several | - | PNCK | -
HMR_9577No164: (No164) | pmet_HMR_9577 [cytosol] + 1.7361 prot_O95835 [extracellular] -> ADP [cytosol] + phosphoprotein [cytosol] | several | - | LATS1 | -
HMR_9577No165: (No165) | pmet_HMR_9577 [cytosol] + 2.1368e-06 prot_O43741 [extracellular] -> ADP [cytosol] + phosphoprotein [cytosol] | several | - | PRKAB2 | -
HMR_9577No166: (No166) | pmet_HMR_9577 [cytosol] + 1.7361 prot_Q13131 [extracellular] -> ADP [cytosol] + phosphoprotein [cytosol] | several | - | PRKAA1 | -
HMR_9577No167: (No167) | pmet_HMR_9577 [cytosol] + 5.291e-05 prot_Q6XUX3 [extracellular] -> ADP [cytosol] + phosphoprotein [cytosol] | several | - | DSTYK | -
HMR_9577No168: (No168) | pmet_HMR_9577 [cytosol] + 1.7361 prot_O15075 [extracellular] -> ADP [cytosol] + phosphoprotein [cytosol] | several | - | DCLK1 | -
HMR_9577No169: (No169) | pmet_HMR_9577 [cytosol] + 1.7361 prot_P78368 [extracellular] -> ADP [cytosol] + phosphoprotein [cytosol] | several | - | CSNK1G2 | -
HMR_9577No170: (No170) | pmet_HMR_9577 [cytosol] + 0.00099206 prot_P50613 [extracellular] -> ADP [cytosol] + phosphoprotein [cytosol] | several | - | CDK7 | -
HMR_9577No171: (No171) | pmet_HMR_9577 [cytosol] + 2.1368e-06 prot_O43187 [extracellular] -> ADP [cytosol] + phosphoprotein [cytosol] | several | - | IRAK2 | -
HMR_9577No172: (No172) | pmet_HMR_9577 [cytosol] + 2.8058e-05 prot_Q14012 [extracellular] -> ADP [cytosol] + phosphoprotein [cytosol] | several | - | CAMK1 | -
HMR_9577No173: (No173) | pmet_HMR_9577 [cytosol] + 1.7361 prot_O75116 [extracellular] -> ADP [cytosol] + phosphoprotein [cytosol] | several | - | ROCK2 | -
HMR_9577No174: (No174) | pmet_HMR_9577 [cytosol] + 1.7361 prot_Q76MJ5 [extracellular] -> ADP [cytosol] + phosphoprotein [cytosol] | several | - | ERN2 | -
HMR_9577No175: (No175) | pmet_HMR_9577 [cytosol] + 1.7361 prot_Q9P289 [extracellular] -> ADP [cytosol] + phosphoprotein [cytosol] | several | - | STK26 | -
HMR_9577No176: (No176) | pmet_HMR_9577 [cytosol] + 1.7361 prot_Q9H2K8 [extracellular] -> ADP [cytosol] + phosphoprotein [cytosol] | several | - | TAOK3 | -
HMR_9577No177: (No177) | pmet_HMR_9577 [cytosol] + 1.7361 prot_P78362 [extracellular] -> ADP [cytosol] + phosphoprotein [cytosol] | several | - | SRPK2 | -
HMR_9577No178: (No178) | pmet_HMR_9577 [cytosol] + 0.0010684 prot_O43318 [extracellular] -> ADP [cytosol] + phosphoprotein [cytosol] | several | - | MAP3K7 | -
HMR_9577No179: (No179) | pmet_HMR_9577 [cytosol] + 2.8058e-05 prot_Q16671 [extracellular] -> ADP [cytosol] + phosphoprotein [cytosol] | several | - | AMHR2 | -
HMR_9577No180: (No180) | pmet_HMR_9577 [cytosol] + 0.00099206 prot_P11802 [extracellular] -> ADP [cytosol] + phosphoprotein [cytosol] | several | - | CDK4 | -
HMR_9577No181: (No181) | pmet_HMR_9577 [cytosol] + 2.8058e-05 prot_P36896 [extracellular] -> ADP [cytosol] + phosphoprotein [cytosol] | several | - | ACVR1B | -
HMR_9577No182: (No182) | pmet_HMR_9577 [cytosol] + 1.7361 prot_P51956 [extracellular] -> ADP [cytosol] + phosphoprotein [cytosol] | several | - | NEK3 | -
HMR_9577No183: (No183) | pmet_HMR_9577 [cytosol] + 1.7361 prot_Q96S38 [extracellular] -> ADP [cytosol] + phosphoprotein [cytosol] | several | - | RPS6KC1 | -
HMR_9577No184: (No184) | pmet_HMR_9577 [cytosol] + 0.00099206 prot_P50750 [extracellular] -> ADP [cytosol] + phosphoprotein [cytosol] | several | - | CDK9 | -
HMR_9577No185: (No185) | pmet_HMR_9577 [cytosol] + 1.7361 prot_P11309 [extracellular] -> ADP [cytosol] + phosphoprotein [cytosol] | several | - | PIM1 | -
HMR_9577No186: (No186) | pmet_HMR_9577 [cytosol] + 1.7361 prot_Q13546 [extracellular] -> ADP [cytosol] + phosphoprotein [cytosol] | several | - | RIPK1 | -
HMR_9577No187: (No187) | pmet_HMR_9577 [cytosol] + 1.7361 prot_Q96PY6 [extracellular] -> ADP [cytosol] + phosphoprotein [cytosol] | several | - | NEK1 | -
HMR_9577No188: (No188) | 0.003268 prot_Q13163 [extracellular] + pmet_HMR_9577 [cytosol] -> ADP [cytosol] + phosphoprotein [cytosol] | several | - | MAP2K5 | -
HMR_9577No189: (No189) | pmet_HMR_9577 [cytosol] + 1.7361 prot_Q9NQU5 [extracellular] -> ADP [cytosol] + phosphoprotein [cytosol] | several | - | ENSG00000137843 | -
HMR_9577No190: (No190) | pmet_HMR_9577 [cytosol] + 0.00099206 prot_Q96Q40 [extracellular] -> ADP [cytosol] + phosphoprotein [cytosol] | several | - | CDK15 | -
HMR_9577No191: (No191) | pmet_HMR_9577 [cytosol] + 0.0035613 prot_Q13237 [extracellular] -> ADP [cytosol] + phosphoprotein [cytosol] | several | - | PRKG2 | -
HMR_9577No192: (No192) | pmet_HMR_9577 [cytosol] + 2.8058e-05 prot_O00238 [extracellular] -> ADP [cytosol] + phosphoprotein [cytosol] | several | - | BMPR1B | -
HMR_9577No193: (No193) | pmet_HMR_9577 [cytosol] + 1.7361 prot_Q9NSY1 [extracellular] -> ADP [cytosol] + phosphoprotein [cytosol] | several | - | BMP2K | -
HMR_9577No194: (No194) | pmet_HMR_9577 [cytosol] + 0.00099206 prot_Q92772 [extracellular] -> ADP [cytosol] + phosphoprotein [cytosol] | several | - | CDKL2 | -
HMR_9577No195: (No195) | pmet_HMR_9577 [cytosol] + 2.8058e-05 prot_P37023 [extracellular] -> ADP [cytosol] + phosphoprotein [cytosol] | several | - | ACVRL1 | -
HMR_9577No196: (No196) | pmet_HMR_9577 [cytosol] + 0.0010684 prot_Q12852 [extracellular] -> ADP [cytosol] + phosphoprotein [cytosol] | several | - | MAP3K12 | -
HMR_9577No197: (No197) | pmet_HMR_9577 [cytosol] + 1.7361 prot_Q6SA08 [extracellular] -> ADP [cytosol] + phosphoprotein [cytosol] | several | - | TSSK4 | -
HMR_9577No198: (No198) | pmet_HMR_9577 [cytosol] + 1.7361 prot_Q6PHR2 [extracellular] -> ADP [cytosol] + phosphoprotein [cytosol] | several | - | ULK3 | -
HMR_9577No199: (No199) | pmet_HMR_9577 [cytosol] + 1.7361 prot_O15530 [extracellular] -> ADP [cytosol] + phosphoprotein [cytosol] | several | - | PDPK1 | -
HMR_9577No200: (No200) | pmet_HMR_9577 [cytosol] + 1.7361 prot_Q8N4C8 [extracellular] -> ADP [cytosol] + phosphoprotein [cytosol] | several | - | MINK1 | -
HMR_9577No201: (No201) | pmet_HMR_9577 [cytosol] + 1.7361 prot_P48730 [extracellular] -> ADP [cytosol] + phosphoprotein [cytosol] | several | - | CSNK1D | -
HMR_9577No202: (No202) | pmet_HMR_9577 [cytosol] + 0.00028345 prot_P31152 [extracellular] -> ADP [cytosol] + phosphoprotein [cytosol] | several | - | MAPK4 | -
HMR_9577No203: (No203) | pmet_HMR_9577 [cytosol] + 1.7361 prot_P57058 [extracellular] -> ADP [cytosol] + phosphoprotein [cytosol] | several | - | HUNK | -
HMR_9577No204: (No204) | pmet_HMR_9577 [cytosol] + 1.7361 prot_P31749 [extracellular] -> ADP [cytosol] + phosphoprotein [cytosol] | several | - | AKT1 | -
HMR_9577No205: (No205) | pmet_HMR_9577 [cytosol] + 0.020042 prot_O00444 [extracellular] -> ADP [cytosol] + phosphoprotein [cytosol] | several | - | PLK4 | -
HMR_9577No206: (No206) | pmet_HMR_9577 [cytosol] + 0.0010684 prot_O95382 [extracellular] -> ADP [cytosol] + phosphoprotein [cytosol] | several | - | MAP3K6 | -
HMR_9577No207: (No207) | pmet_HMR_9577 [cytosol] + 1.4172e-05 prot_P22694 [extracellular] -> ADP [cytosol] + phosphoprotein [cytosol] | several | - | PRKACB | -
HMR_9577No208: (No208) | 5.291e-05 prot_O43781 [extracellular] + pmet_HMR_9577 [cytosol] -> ADP [cytosol] + phosphoprotein [cytosol] | several | - | DYRK3 | -
HMR_9577No209: (No209) | pmet_HMR_9577 [cytosol] + 0.0010684 prot_Q5TCX8 [extracellular] -> ADP [cytosol] + phosphoprotein [cytosol] | several | - | MAP3K21 | -
HMR_9577No210: (No210) | pmet_HMR_9577 [cytosol] + 1.7361 prot_Q5VT25 [extracellular] -> ADP [cytosol] + phosphoprotein [cytosol] | several | - | CDC42BPA | -
HMR_9577No211: (No211) | pmet_HMR_9577 [cytosol] + 2.8058e-05 prot_Q13557 [extracellular] -> ADP [cytosol] + phosphoprotein [cytosol] | several | - | CAMK2D | -
HMR_9577No212: (No212) | pmet_HMR_9577 [cytosol] + 0.020042 prot_Q9NYY3 [extracellular] -> ADP [cytosol] + phosphoprotein [cytosol] | several | - | PLK2 | -
HMR_9577No213: (No213) | 1.7361 prot_Q86YV6 [extracellular] + pmet_HMR_9577 [cytosol] -> ADP [cytosol] + phosphoprotein [cytosol] | several | - | MYLK4 | -
HMR_9577No214: (No214) | pmet_HMR_9577 [cytosol] + 1.7361 prot_Q86UE8 [extracellular] -> ADP [cytosol] + phosphoprotein [cytosol] | several | - | TLK2 | -
HMR_9577No215: (No215) | pmet_HMR_9577 [cytosol] + 1.7361 prot_O14936 [extracellular] -> ADP [cytosol] + phosphoprotein [cytosol] | several | - | CASK | -
HMR_9577No216: (No216) | pmet_HMR_9577 [cytosol] + 1.7361 prot_P21675 [extracellular] -> ADP [cytosol] + phosphoprotein [cytosol] | several | - | TAF1 | -
HMR_9577No217: (No217) | pmet_HMR_9577 [cytosol] + 1.7361 prot_Q96QS6 [extracellular] -> ADP [cytosol] + phosphoprotein [cytosol] | several | - | PSKH2 | -
HMR_9577No218: (No218) | pmet_HMR_9577 [cytosol] + 2.8058e-05 prot_Q13555 [extracellular] -> ADP [cytosol] + phosphoprotein [cytosol] | several | - | CAMK2G | -
HMR_9577No219: (No219) | pmet_HMR_9577 [cytosol] + 1.7361 prot_Q13153 [extracellular] -> ADP [cytosol] + phosphoprotein [cytosol] | several | - | PAK1 | -
HMR_9577No220: (No220) | pmet_HMR_9577 [cytosol] + 1.7361 prot_Q13315 [extracellular] -> ADP [cytosol] + phosphoprotein [cytosol] | several | - | ATM | -
HMR_9577No221: (No221) | pmet_HMR_9577 [cytosol] + 1.7361 prot_O14757 [extracellular] -> ADP [cytosol] + phosphoprotein [cytosol] | several | - | CHEK1 | -
HMR_9577No222: (No222) | pmet_HMR_9577 [cytosol] + 1.7361 prot_Q9UL54 [extracellular] -> ADP [cytosol] + phosphoprotein [cytosol] | several | - | TAOK2 | -
HMR_9577No223: (No223) | pmet_HMR_9577 [cytosol] + 1.7361 prot_Q9NRM7 [extracellular] -> ADP [cytosol] + phosphoprotein [cytosol] | several | - | LATS2 | -
HMR_9577No224: (No224) | pmet_HMR_9577 [cytosol] + 1.7361 prot_Q9Y6M4 [extracellular] -> ADP [cytosol] + phosphoprotein [cytosol] | several | - | CSNK1G3 | -
HMR_9577No225: (No225) | pmet_HMR_9577 [cytosol] + 1.7361 prot_Q8TDX7 [extracellular] -> ADP [cytosol] + phosphoprotein [cytosol] | several | - | NEK7 | -
HMR_9577No226: (No226) | pmet_HMR_9577 [cytosol] + 1.7361 prot_Q8TAS1 [extracellular] -> ADP [cytosol] + phosphoprotein [cytosol] | several | - | UHMK1 | -
HMR_9577No227: (No227) | pmet_HMR_9577 [cytosol] + 2.8058e-05 prot_Q16566 [extracellular] -> ADP [cytosol] + phosphoprotein [cytosol] | several | - | CAMK4 | -
HMR_9577No228: (No228) | pmet_HMR_9577 [cytosol] + 1.7361 prot_Q9NY57 [extracellular] -> ADP [cytosol] + phosphoprotein [cytosol] | several | - | STK32B | -
HMR_9577No229: (No229) | pmet_HMR_9577 [cytosol] + 2.8058e-05 prot_P17252 [extracellular] -> ADP [cytosol] + phosphoprotein [cytosol] | several | - | PRKCA | -
HMR_9577No230: (No230) | pmet_HMR_9577 [cytosol] + 1.7361 prot_Q38SD2 [extracellular] -> ADP [cytosol] + phosphoprotein [cytosol] | several | - | LRRK1 | -
HMR_9577No231: (No231) | pmet_HMR_9577 [cytosol] + 1.7361 prot_Q9UKE5 [extracellular] -> ADP [cytosol] + phosphoprotein [cytosol] | several | - | TNIK | -
HMR_9577No232: (No232) | pmet_HMR_9577 [cytosol] + 1.7361 prot_Q8WZ42 [extracellular] -> ADP [cytosol] + phosphoprotein [cytosol] | several | - | TTN | -
HMR_9577No233: (No233) | pmet_HMR_9577 [cytosol] + 0.00099206 prot_Q8IZL9 [extracellular] -> ADP [cytosol] + phosphoprotein [cytosol] | several | - | CDK20 | -
HMR_9577No234: (No234) | pmet_HMR_9577 [cytosol] + 0.00028345 prot_O15264 [extracellular] -> ADP [cytosol] + phosphoprotein [cytosol] | several | - | MAPK13 | -
HMR_9577No235: (No235) | pmet_HMR_9577 [cytosol] + 1.7361 prot_O60566 [extracellular] -> ADP [cytosol] + phosphoprotein [cytosol] | several | - | BUB1B | -
HMR_9577No236: (No236) | pmet_HMR_9577 [cytosol] + 1.7361 prot_Q96Q15 [extracellular] -> ADP [cytosol] + phosphoprotein [cytosol] | several | - | SMG1 | -
HMR_9577No237: (No237) | 5.291e-05 prot_Q13627 [extracellular] + pmet_HMR_9577 [cytosol] -> ADP [cytosol] + phosphoprotein [cytosol] | several | - | DYRK1A | -
HMR_9577No238: (No238) | pmet_HMR_9577 [cytosol] + 1.7361 prot_Q9BXM7 [extracellular] -> ADP [cytosol] + phosphoprotein [cytosol] | several | - | PINK1 | -
HMR_9577No239: (No239) | pmet_HMR_9577 [cytosol] + 1.7361 prot_P11801 [extracellular] -> ADP [cytosol] + phosphoprotein [cytosol] | several | - | PSKH1 | -
HMR_9577No240: (No240) | pmet_HMR_9577 [cytosol] + 1.7361 prot_O60229 [extracellular] -> ADP [cytosol] + phosphoprotein [cytosol] | several | - | KALRN | -
HMR_9577No241: (No241) | pmet_HMR_9577 [cytosol] + 2.8058e-05 prot_Q6P5Z2 [extracellular] -> ADP [cytosol] + phosphoprotein [cytosol] | several | - | PKN3 | -
HMR_9577No242: (No242) | pmet_HMR_9577 [cytosol] + 1.7361 prot_Q8TDC3 [extracellular] -> ADP [cytosol] + phosphoprotein [cytosol] | several | - | BRSK1 | -
HMR_9577No243: (No243) | pmet_HMR_9577 [cytosol] + 1.7361 prot_Q7L7X3 [extracellular] -> ADP [cytosol] + phosphoprotein [cytosol] | several | - | TAOK1 | -
HMR_9577No244: (No244) | pmet_HMR_9577 [cytosol] + 1.7361 prot_Q9Y2K2 [extracellular] -> ADP [cytosol] + phosphoprotein [cytosol] | several | - | SIK3 | -
HMR_9577No245: (No245) | pmet_HMR_9577 [cytosol] + 1.7361 prot_Q86SG6 [extracellular] -> ADP [cytosol] + phosphoprotein [cytosol] | several | - | NEK8 | -
HMR_9577No246: (No246) | pmet_HMR_9577 [cytosol] + 1.7361 prot_O75676 [extracellular] -> ADP [cytosol] + phosphoprotein [cytosol] | several | - | RPS6KA4 | -
HMR_9577No247: (No247) | pmet_HMR_9577 [cytosol] + 1.7361 prot_P54646 [extracellular] -> ADP [cytosol] + phosphoprotein [cytosol] | several | - | PRKAA2 | -
HMR_9577No248: (No248) | pmet_HMR_9577 [cytosol] + 1.7361 prot_Q96PN8 [extracellular] -> ADP [cytosol] + phosphoprotein [cytosol] | several | - | TSSK3 | -
HMR_9577No249: (No249) | pmet_HMR_9577 [cytosol] + 1.7361 prot_P49137 [extracellular] -> ADP [cytosol] + phosphoprotein [cytosol] | several | - | MAPKAPK2 | -
HMR_9577No250: (No250) | pmet_HMR_9577 [cytosol] + 1.7361 prot_Q86Z02 [extracellular] -> ADP [cytosol] + phosphoprotein [cytosol] | several | - | HIPK1 | -
HMR_9577No251: (No251) | pmet_HMR_9577 [cytosol] + 1.7361 prot_Q9NRP7 [extracellular] -> ADP [cytosol] + phosphoprotein [cytosol] | several | - | STK36 | -
HMR_9577No252: (No252) | pmet_HMR_9577 [cytosol] + 1.7361 prot_Q9H093 [extracellular] -> ADP [cytosol] + phosphoprotein [cytosol] | several | - | NUAK2 | -
HMR_9577No253: (No253) | pmet_HMR_9577 [cytosol] + 2.8058e-05 prot_P41743 [extracellular] -> ADP [cytosol] + phosphoprotein [cytosol] | several | - | PRKCI | -
HMR_9577No254: (No254) | pmet_HMR_9577 [cytosol] + 1.7361 prot_Q9NRH2 [extracellular] -> ADP [cytosol] + phosphoprotein [cytosol] | several | - | SNRK | -
HMR_9577No255: (No255) | pmet_HMR_9577 [cytosol] + 5.0505e-06 prot_Q05655 [extracellular] -> ADP [cytosol] + phosphoprotein [cytosol] | several | - | PRKCD | -
HMR_9577No256: (No256) | pmet_HMR_9577 [cytosol] + 1.7361 prot_Q9UEE5 [extracellular] -> ADP [cytosol] + phosphoprotein [cytosol] | several | - | STK17A | -
HMR_9577No257: (No257) | pmet_HMR_9577 [cytosol] + 1.7361 prot_Q00535 [extracellular] -> ADP [cytosol] + phosphoprotein [cytosol] | several | - | CDK5 | -
HMR_9577No258: (No258) | pmet_HMR_9577 [cytosol] + 2.8058e-05 prot_Q14296 [extracellular] -> ADP [cytosol] + phosphoprotein [cytosol] | several | - | FASTK | -
HMR_9577No259: (No259) | pmet_HMR_9577 [cytosol] + 1.4172e-05 prot_P22612 [extracellular] -> ADP [cytosol] + phosphoprotein [cytosol] | several | - | PRKACG | -
HMR_9577No260: (No260) | pmet_HMR_9577 [cytosol] + 1.7361 prot_Q9Y3S1 [extracellular] -> ADP [cytosol] + phosphoprotein [cytosol] | several | - | WNK2 | -
HMR_9577No261: (No261) | pmet_HMR_9577 [cytosol] + 5.0505e-06 prot_Q14680 [extracellular] -> ADP [cytosol] + phosphoprotein [cytosol] | several | - | MELK | -
HMR_9577No262: (No262) | pmet_HMR_9577 [cytosol] + 1.7361 prot_Q86UX6 [extracellular] -> ADP [cytosol] + phosphoprotein [cytosol] | several | - | STK32C | -
HMR_9577No263: (No263) | pmet_HMR_9577 [cytosol] + 1.7361 prot_Q13418 [extracellular] -> ADP [cytosol] + phosphoprotein [cytosol] | several | - | ILK | -
HMR_9577No264: (No264) | pmet_HMR_9577 [cytosol] + 5.0505e-06 prot_P30291 [extracellular] -> ADP [cytosol] + phosphoprotein [cytosol] | several | - | WEE1 | -
HMR_9577No265: (No265) | pmet_HMR_9577 [cytosol] + 0.00028345 prot_Q13164 [extracellular] -> ADP [cytosol] + phosphoprotein [cytosol] | several | - | MAPK7 | -
HMR_9577No266: (No266) | pmet_HMR_9577 [cytosol] + 2.8058e-05 prot_P05771 [extracellular] -> ADP [cytosol] + phosphoprotein [cytosol] | several | - | PRKCB | -
HMR_9577No267: (No267) | pmet_HMR_9577 [cytosol] + 0.020042 prot_P53350 [extracellular] -> ADP [cytosol] + phosphoprotein [cytosol] | several | - | PLK1 | -
HMR_9577No268: (No268) | pmet_HMR_9577 [cytosol] + 0.00099206 prot_Q9NYV4 [extracellular] -> ADP [cytosol] + phosphoprotein [cytosol] | several | - | CDK12 | -
HMR_9577No269: (No269) | pmet_HMR_9577 [cytosol] + 1.7361 prot_O43293 [extracellular] -> ADP [cytosol] + phosphoprotein [cytosol] | several | - | DAPK3 | -
HMR_9577No270: (No270) | pmet_HMR_9577 [cytosol] + 1.7361 prot_Q96C45 [extracellular] -> ADP [cytosol] + phosphoprotein [cytosol] | several | - | ULK4 | -
HMR_9577No271: (No271) | pmet_HMR_9577 [cytosol] + 1.7361 prot_Q12851 [extracellular] -> ADP [cytosol] + phosphoprotein [cytosol] | several | - | MAP4K2 | -
HMR_9577No272: (No272) | 0.003268 prot_Q96KB5 [extracellular] + pmet_HMR_9577 [cytosol] -> ADP [cytosol] + phosphoprotein [cytosol] | several | - | PBK | -
HMR_9577No273: (No273) | pmet_HMR_9577 [cytosol] + 2.1368e-06 prot_Q8NB16 [extracellular] -> ADP [cytosol] + phosphoprotein [cytosol] | several | - | MLKL | -
HMR_9577No274: (No274) | 0.003268 prot_Q02750 [extracellular] + pmet_HMR_9577 [cytosol] -> ADP [cytosol] + phosphoprotein [cytosol] | several | - | MAP2K1 | -
HMR_9577No275: (No275) | pmet_HMR_9577 [cytosol] + 1.7361 prot_Q9HCP0 [extracellular] -> ADP [cytosol] + phosphoprotein [cytosol] | several | - | CSNK1G1 | -
HMR_9577No276: (No276) | pmet_HMR_9577 [cytosol] + 1.7361 prot_Q8WU08 [extracellular] -> ADP [cytosol] + phosphoprotein [cytosol] | several | - | STK32A | -
HMR_9577No277: (No277) | pmet_HMR_9577 [cytosol] + 1.7361 prot_O43683 [extracellular] -> ADP [cytosol] + phosphoprotein [cytosol] | several | - | BUB1 | -
HMR_9577No278: (No278) | pmet_HMR_9577 [cytosol] + 0.0010684 prot_Q9Y2U5 [extracellular] -> ADP [cytosol] + phosphoprotein [cytosol] | several | - | MAP3K2 | -
HMR_9577No279: (No279) | pmet_HMR_9577 [cytosol] + 1.7361 prot_Q9H0K1 [extracellular] -> ADP [cytosol] + phosphoprotein [cytosol] | several | - | SIK2 | -
HMR_9577No280: (No280) | pmet_HMR_9577 [cytosol] + 0.00099206 prot_P06493 [extracellular] -> ADP [cytosol] + phosphoprotein [cytosol] | several | - | CDK1 | -
HMR_9577No281: (No281) | pmet_HMR_9577 [cytosol] + 1.7361 prot_Q8N568 [extracellular] -> ADP [cytosol] + phosphoprotein [cytosol] | several | - | DCLK2 | -
HMR_9577No282: (No282) | pmet_HMR_9577 [cytosol] + 2.8058e-05 prot_Q02156 [extracellular] -> ADP [cytosol] + phosphoprotein [cytosol] | several | - | PRKCE | -
HMR_9577No283: (No283) | pmet_HMR_9577 [cytosol] + 1.7361 prot_Q6DT37 [extracellular] -> ADP [cytosol] + phosphoprotein [cytosol] | several | - | CDC42BPG | -
HMR_9577No284: (No284) | pmet_HMR_9577 [cytosol] + 1.7361 prot_Q9NZJ5 [extracellular] -> ADP [cytosol] + phosphoprotein [cytosol] | several | - | EIF2AK3 | -
HMR_9577No285: (No285) | pmet_HMR_9577 [cytosol] + 1.7361 prot_Q96S44 [extracellular] -> ADP [cytosol] + phosphoprotein [cytosol] | several | - | TP53RK | -
HMR_9577No286: (No286) | pmet_HMR_9577 [cytosol] + 1.7361 prot_P00540 [extracellular] -> ADP [cytosol] + phosphoprotein [cytosol] | several | - | MOS | -
HMR_9577No287: (No287) | pmet_HMR_9577 [cytosol] + 1.7361 prot_O95747 [extracellular] -> ADP [cytosol] + phosphoprotein [cytosol] | several | - | OXSR1 | -
HMR_9577No288: (No288) | pmet_HMR_9577 [cytosol] + 0.0010684 prot_Q16584 [extracellular] -> ADP [cytosol] + phosphoprotein [cytosol] | several | - | MAP3K11 | -
HMR_9577No289: (No289) | pmet_HMR_9577 [cytosol] + 0.020042 prot_Q9H4B4 [extracellular] -> ADP [cytosol] + phosphoprotein [cytosol] | several | - | PLK3 | -
HMR_9577No290: (No290) | pmet_HMR_9577 [cytosol] + 1.7361 prot_Q8IWQ3 [extracellular] -> ADP [cytosol] + phosphoprotein [cytosol] | several | - | BRSK2 | -
HMR_9577No291: (No291) | pmet_HMR_9577 [cytosol] + 1.7361 prot_Q13535 [extracellular] -> ADP [cytosol] + phosphoprotein [cytosol] | several | - | ATR | -
HMR_9577No292: (No292) | pmet_HMR_9577 [cytosol] + 1.7361 prot_Q9UBS0 [extracellular] -> ADP [cytosol] + phosphoprotein [cytosol] | several | - | RPS6KB2 | -
HMR_9577No293: (No293) | 5.291e-05 prot_P49760 [extracellular] + pmet_HMR_9577 [cytosol] -> ADP [cytosol] + phosphoprotein [cytosol] | several | - | CLK2 | -
HMR_9577No294: (No294) | pmet_HMR_9577 [cytosol] + 1.7361 prot_O75385 [extracellular] -> ADP [cytosol] + phosphoprotein [cytosol] | several | - | ULK1 | -
HMR_9577No295: (No295) | pmet_HMR_9577 [cytosol] + 1.7361 prot_P51812 [extracellular] -> ADP [cytosol] + phosphoprotein [cytosol] | several | - | RPS6KA3 | -
HMR_9577No296: (No296) | pmet_HMR_9577 [cytosol] + 1.7361 prot_Q9BXA6 [extracellular] -> ADP [cytosol] + phosphoprotein [cytosol] | several | - | TSSK6 | -
HMR_9577No297: (No297) | pmet_HMR_9577 [cytosol] + 1.7361 prot_O75460 [extracellular] -> ADP [cytosol] + phosphoprotein [cytosol] | several | - | ERN1 | -
HMR_9577No298: (No298) | pmet_HMR_9577 [cytosol] + 1.7361 prot_O14976 [extracellular] -> ADP [cytosol] + phosphoprotein [cytosol] | several | - | GAK | -
HMR_9577No299: (No299) | pmet_HMR_9577 [cytosol] + 1.7361 prot_Q96GD4 [extracellular] -> ADP [cytosol] + phosphoprotein [cytosol] | several | - | AURKB | -
HMR_9577No300: (No300) | 5.291e-05 prot_P49761 [extracellular] + pmet_HMR_9577 [cytosol] -> ADP [cytosol] + phosphoprotein [cytosol] | several | - | CLK3 | -
HMR_9577No301: (No301) | pmet_HMR_9577 [cytosol] + 1.7361 prot_Q8N752 [extracellular] -> ADP [cytosol] + phosphoprotein [cytosol] | several | - | CSNK1A1L | -
HMR_9577No302: (No302) | pmet_HMR_9577 [cytosol] + 1.7361 prot_Q13177 [extracellular] -> ADP [cytosol] + phosphoprotein [cytosol] | several | - | PAK2 | -
HMR_9577No303: (No303) | pmet_HMR_9577 [cytosol] + 0.0010684 prot_Q6ZN16 [extracellular] -> ADP [cytosol] + phosphoprotein [cytosol] | several | - | MAP3K15 | -
HMR_9577No304: (No304) | pmet_HMR_9577 [cytosol] + 0.00028345 prot_Q8TD08 [extracellular] -> ADP [cytosol] + phosphoprotein [cytosol] | several | - | MAPK15 | -
HMR_9577No305: (No305) | pmet_HMR_9577 [cytosol] + 1.7361 prot_Q6ZMQ8 [extracellular] -> ADP [cytosol] + phosphoprotein [cytosol] | several | - | LMTK1 | -